Bisphenol degradation in Tolumonas auensis (strain DSM 9187 / TA4)
Subsystem of Path2Models BMID000000141974, a genome-scale metabolic model of Tolumonas auensis (strain DSM 9187 / TA4). It holds 1 reaction and 2 genes.
The model assigns no subsystems; reactions are grouped by the KEGG pathway of their KEGG reaction, so a group may be only a fragment of its pathway. Arrows are two-way because the pipeline did not curate directions.

1. R06891 (MNXR16972_i), EC 1.1.1.-
   H(+) + NADH(2-) + 4'-hydroxyacetophenone <-> 4-(1-hydroxyethyl)phenol + NAD(+)  (intracellular)
   Genes: Tola_1790 or Tola_1928

Genes: Tola_1790, Tola_1928